# Bacterial chemotaxis - Thermaerobacter sp. PB12/4term
KEGG pathway thep02030
Organism: Thermaerobacter sp. PB12/4term (Prokaryotes > Bacteria > Clostridia > Thermaerobacter)
Derived from the reference map by orthology, which does not show that the pathway is active here.
Class: Cellular Processes > Cell motility

[Interactions and regulation (reference wiring, genes placed by orthology)]
- DYI95_010450 [cheA] activates DYI95_010435 [cheY] and DYI95_010455 [cheB] by phosphorylation.
- DYI95_010455 [cheB] activates and inhibits DYI95_010440 [mcp] by demethylation.
- DYI95_010440 [mcp] activates the complex of DYI95_010445 [cheW] + DYI95_010450 [cheA].
- DYI95_010435 [cheY] acts indirectly on the complex of fliN + fliM + fliG.
- The complex of fliN + fliM + fliG acts indirectly on the complex of DYI95_003325 [motA] + DYI95_003330 [motB].
- DYI95_010430 [cheX] inhibits DYI95_010435 [cheY] by dephosphorylation.
- fliN inhibits DYI95_010435 [cheY] by dephosphorylation.

[Genes]
- DYI95_010440: methyl-accepting chemotaxis protein [K03406]
- DYI95_010450: chemotaxis protein CheA [K03407; EC 2.7.13.3]
- DYI95_010445: chemotaxis protein CheW [K03408]
- DYI95_010435: response regulator [K03413]
- DYI95_010430: chemotaxis protein CheX [K03409]
- DYI95_010455: chemotaxis response regulator protein-glutamate methylesterase [K03412; EC 3.1.1.61, 3.5.1.44]
- fliG (DYI95_004865): flagellar motor switch protein FliG [K02410]
- fliM (DYI95_004910): flagellar motor switch protein FliM [K02416]
- fliN (DYI95_004915): flagellar motor switch protein FliN [K02417]
- DYI95_003325: flagellar motor protein [K02556]
- DYI95_003330: OmpA family protein [K02557]
